A KEGG organism pathway
Organism: Asaia bogorensis (Prokaryotes > Bacteria > Alphaproteobacteria > Asaia)
The steps and any description are KEGG's general ones. This genome's genes are matched to them by orthology.

## Reaction sequence 1
Step 1: Pyruvate => (S)-2-Acetolactate. (S)-2-Acetolactate + CO2 <=> 2 Pyruvate (R00226, EC 2.2.1.6). Catalysed by acetolactate synthase I/II/III large subunit: Asbog_00435; acetolactate synthase I/III small subunit: ilvH (Asbog_00436).
Step 2: (S)-2-Acetolactate <=> 3-Hydroxy-3-methyl-2-oxobutanoic acid (R05071, EC 1.1.1.86). Catalysed by ketol-acid reductoisomerase: Asbog_00437.
Step 3: 3-Hydroxy-3-methyl-2-oxobutanoic acid => (R)-2,3-Dihydroxy-3-methylbutanoate. (R)-2,3-Dihydroxy-3-methylbutanoate + NADP+ <=> 3-Hydroxy-3-methyl-2-oxobutanoic acid + NADPH + H+ (R04440, EC 1.1.1.86). Catalysed by ketol-acid reductoisomerase: Asbog_00437.
  Alternative to steps 2-3: (S)-2-Acetolactate => (R)-2,3-Dihydroxy-3-methylbutanoate. (R)-2,3-Dihydroxy-3-methylbutanoate + NADP+ <=> (S)-2-Acetolactate + NADPH + H+ (R04439, EC 1.1.1.86). Catalysed by ketol-acid reductoisomerase: Asbog_00437.
Step 4: (R)-2,3-Dihydroxy-3-methylbutanoate => 3-Methyl-2-oxobutanoic acid. (R)-2,3-Dihydroxy-3-methylbutanoate <=> 3-Methyl-2-oxobutanoic acid + H2O (R04441, EC 4.2.1.9). Catalysed by dihydroxy-acid dehydratase: ilvD (Asbog_01202).
Step 5: 3-Methyl-2-oxobutanoic acid <=> L-Valine. L-Valine + 2-Oxoglutarate <=> 3-Methyl-2-oxobutanoic acid + L-Glutamate (R01214, EC 2.6.1.42). Catalysed by branched-chain amino acid aminotransferase: Asbog_00291.
Step 6: New starting compound: 2-Oxobutanoate => (S)-2-Aceto-2-hydroxybutanoate. Pyruvate + 2-Oxobutanoate <=> (S)-2-Aceto-2-hydroxybutanoate + CO2 (R08648, EC 2.2.1.6). Catalysed by acetolactate synthase I/II/III large subunit: Asbog_00435; acetolactate synthase I/III small subunit: ilvH.
Step 7: (S)-2-Aceto-2-hydroxybutanoate <=> (R)-3-Hydroxy-3-methyl-2-oxopentanoate (R05069, EC 1.1.1.86). Catalysed by ketol-acid reductoisomerase: Asbog_00437.
Step 8: (R)-3-Hydroxy-3-methyl-2-oxopentanoate => (R)-2,3-Dihydroxy-3-methylpentanoate. (R)-2,3-Dihydroxy-3-methylpentanoate + NADP+ <=> (R)-3-Hydroxy-3-methyl-2-oxopentanoate + NADPH + H+ (R05068, EC 1.1.1.86). Catalysed by ketol-acid reductoisomerase: Asbog_00437.
Step 9: (R)-2,3-Dihydroxy-3-methylpentanoate => (S)-3-Methyl-2-oxopentanoic acid. (R)-2,3-Dihydroxy-3-methylpentanoate <=> (S)-3-Methyl-2-oxopentanoic acid + H2O (R05070, EC 4.2.1.9). Catalysed by dihydroxy-acid dehydratase: ilvD.
Step 10: (S)-3-Methyl-2-oxopentanoic acid <=> L-Isoleucine. L-Isoleucine + 2-Oxoglutarate <=> (S)-3-Methyl-2-oxopentanoic acid + L-Glutamate (R02199, EC 2.6.1.42). Catalysed by branched-chain amino acid aminotransferase: Asbog_00291.

## Reaction sequence 2
Step 1: L-Glutamate => N-Acetyl-L-glutamate. Acetyl-CoA + L-Glutamate <=> CoA + N-Acetyl-L-glutamate (R00259, EC 2.3.1.1). Catalysed by glutamate N-acetyltransferase / amino-acid N-acetyltransferase: argJ (Asbog_01957).
Step 2: N-Acetyl-L-glutamate => N-Acetyl-L-glutamate 5-phosphate. ATP + N-Acetyl-L-glutamate <=> ADP + N-Acetyl-L-glutamate 5-phosphate (R02649, EC 2.7.2.8). Catalysed by acetylglutamate kinase: argB (Asbog_01872).
Step 3: N-Acetyl-L-glutamate 5-phosphate => N-Acetyl-L-glutamate 5-semialdehyde. N-Acetyl-L-glutamate 5-semialdehyde + Orthophosphate + NADP+ <=> N-Acetyl-L-glutamate 5-phosphate + NADPH + H+ (R03443, EC 1.2.1.38). Catalysed by N-acetyl-gamma-glutamyl-phosphate reductase: Asbog_00601.
Step 4: N-Acetyl-L-glutamate 5-semialdehyde => N-Acetylornithine. N-Acetylornithine + 2-Oxoglutarate <=> N-Acetyl-L-glutamate 5-semialdehyde + L-Glutamate (R02283, EC 2.6.1.11). Catalysed by acetylornithine/N-succinyldiaminopimelate aminotransferase: argD (Asbog_02519).
Step 5: N-Acetylornithine => L-Ornithine. N-Acetylornithine + H2O <=> Acetate + L-Ornithine (R00669, EC 3.5.1.16). Catalysed by acetylornithine deacetylase: Asbog_01586. Alternatively: N-Acetylornithine + L-Glutamate <=> L-Ornithine + N-Acetyl-L-glutamate (R02282, EC 2.3.1.35). Catalysed by glutamate N-acetyltransferase / amino-acid N-acetyltransferase: argJ.

## Reaction sequence 3
Step 1: Oxaloacetate + Acetyl-CoA => Citrate. Citrate + CoA <=> Acetyl-CoA + H2O + Oxaloacetate (R00351, EC 2.3.3.1). Catalysed by citrate synthase: Asbog_01662.
Step 2: Citrate => Isocitrate. Citrate <=> cis-Aconitate + H2O (R01325, EC 4.2.1.3). Catalysed by aconitate hydratase: Asbog_02090. Then: Isocitrate <=> cis-Aconitate + H2O (R01900, EC 4.2.1.3). Catalysed by aconitate hydratase: Asbog_02090. Alternatively: Citrate <=> Isocitrate (R01324, EC 4.2.1.3). Catalysed by aconitate hydratase: Asbog_02090.
Step 3: Isocitrate => 2-Oxoglutarate. Isocitrate + NAD+ <=> 2-Oxoglutarate + CO2 + NADH + H+ (R00709, EC 1.1.1.41). Catalysed by isocitrate dehydrogenase (NAD+): Asbog_01461.

## Reaction sequence 4
Step 1: 3-Methyl-2-oxobutanoic acid + Acetyl-CoA => alpha-Isopropylmalate. alpha-Isopropylmalate + CoA <=> Acetyl-CoA + 3-Methyl-2-oxobutanoic acid + H2O (R01213, EC 2.3.3.13). Catalysed by 2-isopropylmalate synthase: leuA (Asbog_00835).
Step 2: alpha-Isopropylmalate => (2R,3S)-3-Isopropylmalate. alpha-Isopropylmalate <=> 2-Isopropylmaleate + H2O (R03968, EC 4.2.1.33). Catalysed by 3-isopropylmalate/(R)-2-methylmalate dehydratase large subunit: leuC (Asbog_00976); 3-isopropylmalate/(R)-2-methylmalate dehydratase small subunit: leuD (Asbog_00977). Then: (2R,3S)-3-Isopropylmalate <=> 2-Isopropylmaleate + H2O (R04001, EC 4.2.1.33). Catalysed by 3-isopropylmalate/(R)-2-methylmalate dehydratase large subunit: leuC; 3-isopropylmalate/(R)-2-methylmalate dehydratase small subunit: leuD.
Step 3: (2R,3S)-3-Isopropylmalate => 4-Methyl-2-oxopentanoate. (2R,3S)-3-Isopropylmalate + NAD+ <=> (2S)-2-Isopropyl-3-oxosuccinate + NADH + H+ (R04426, EC 1.1.1.85). Catalysed by 3-isopropylmalate dehydrogenase: leuB (Asbog_00978). Then: 4-Methyl-2-oxopentanoate + CO2 <=> (2S)-2-Isopropyl-3-oxosuccinate (R01652). Non-enzymatic.

## Reaction sequence 5
Step 1: Pyruvate + Thiamin diphosphate => 2-(alpha-Hydroxyethyl)thiamine diphosphate. Pyruvate + Thiamin diphosphate <=> 2-(alpha-Hydroxyethyl)thiamine diphosphate + CO2 (R00014, EC 1.2.4.1, 2.2.1.6). Catalysed by pyruvate dehydrogenase E1 component subunit alpha: Asbog_01242; pyruvate dehydrogenase E1 component subunit beta: Asbog_01243; acetolactate synthase I/II/III large subunit: Asbog_00435; acetolactate synthase I/III small subunit: ilvH.
Step 2: 2-(alpha-Hydroxyethyl)thiamine diphosphate + Enzyme N6-(lipoyl)lysine <=> [Dihydrolipoyllysine-residue acetyltransferase] S-acetyldihydrolipoyllysine + Thiamin diphosphate (R03270, EC 1.2.4.1). Catalysed by pyruvate dehydrogenase E1 component subunit alpha: Asbog_01242; pyruvate dehydrogenase E1 component subunit beta: Asbog_01243.
Step 3: [Dihydrolipoyllysine-residue acetyltransferase] S-acetyldihydrolipoyllysine => Acetyl-CoA + Enzyme N6-(dihydrolipoyl)lysine. Acetyl-CoA + Enzyme N6-(dihydrolipoyl)lysine <=> CoA + [Dihydrolipoyllysine-residue acetyltransferase] S-acetyldihydrolipoyllysine (R02569, EC 2.3.1.12). Catalysed by pyruvate dehydrogenase E2 component (dihydrolipoyllysine-residue acetyltransferase): Asbog_01244.
  Alternative to steps 1-3: Pyruvate => Acetyl-CoA. Pyruvate + CoA + NAD+ <=> Acetyl-CoA + CO2 + NADH + H+ (R00209, EC 1.2.1.104). Catalysed by pyruvate dehydrogenase E1 component subunit alpha: Asbog_01242; pyruvate dehydrogenase E1 component subunit beta: Asbog_01243; dihydrolipoyl dehydrogenase: Asbog_00396, Asbog_01245; pyruvate dehydrogenase E2 component (dihydrolipoyllysine-residue acetyltransferase): Asbog_01244. Alternatively: 2 Reduced ferredoxin + Acetyl-CoA + CO2 + 2 H+ <=> 2 Oxidized ferredoxin + Pyruvate + CoA (R01196, EC 1.2.7.1). Catalysed by pyruvate-ferredoxin/flavodoxin oxidoreductase: Asbog_02373. Alternatively: Pyruvate + CoA + Oxidized flavodoxin <=> Acetyl-CoA + CO2 + Reduced flavodoxin (R10866, EC 1.2.8.1). Catalysed by pyruvate-ferredoxin/flavodoxin oxidoreductase: Asbog_02373.
Step 4: Enzyme N6-(dihydrolipoyl)lysine => Enzyme N6-(lipoyl)lysine. Enzyme N6-(dihydrolipoyl)lysine + NAD+ <=> Enzyme N6-(lipoyl)lysine + NADH + H+ (R07618, EC 1.8.1.4). Catalysed by dihydrolipoyl dehydrogenase: Asbog_00396, Asbog_01245.

## Reaction sequence 6 (genes listed for only part of it)
Step 1: Pyruvate => (R)-2-Methylmalate. Reaction R07399. No gene is listed for this step.
Step 2: (R)-2-Methylmalate => 2-Methylmaleate. (R)-2-Methylmalate <=> 2-Methylmaleate + H2O (R03896, EC 4.2.1.35). Catalysed by 3-isopropylmalate/(R)-2-methylmalate dehydratase large subunit: leuC; 3-isopropylmalate/(R)-2-methylmalate dehydratase small subunit: leuD.
Step 3: 2-Methylmaleate => D-erythro-3-Methylmalate. 2-Methylmaleate + H2O <=> D-erythro-3-Methylmalate (R03898, EC 4.2.1.35). Catalysed by 3-isopropylmalate/(R)-2-methylmalate dehydratase large subunit: leuC; 3-isopropylmalate/(R)-2-methylmalate dehydratase small subunit: leuD.
Step 4: D-erythro-3-Methylmalate => 2-Oxobutanoate. 2-Oxobutanoate + CO2 + NADH + H+ <=> D-erythro-3-Methylmalate + NAD+ (R00994, EC 1.1.1.85). Catalysed by 3-isopropylmalate dehydrogenase: leuB.

## Further reactions
  L-Aspartate => 4-Phospho-L-aspartate. ATP + L-Aspartate <=> ADP + 4-Phospho-L-aspartate (R00480, EC 2.7.2.4). Catalysed by aspartate kinase: Asbog_01161.
  4-Phospho-L-aspartate => L-Aspartate 4-semialdehyde. L-Aspartate 4-semialdehyde + Orthophosphate + NADP+ <=> 4-Phospho-L-aspartate + NADPH + H+ (R02291, EC 1.2.1.11). Catalysed by aspartate-semialdehyde dehydrogenase: Asbog_00401.
  Links 2-Oxoglutarate + L-Phenylalanine and L-Glutamate + Phenylpyruvate. L-Phenylalanine + 2-Oxoglutarate <=> Phenylpyruvate + L-Glutamate (R00694, EC 2.6.1.1). Catalysed by aspartate aminotransferase: Asbog_00979, Asbog_00980.
  Links 2-Oxoglutarate + L-Tyrosine and L-Glutamate + 3-(4-Hydroxyphenyl)pyruvate. L-Tyrosine + 2-Oxoglutarate <=> 3-(4-Hydroxyphenyl)pyruvate + L-Glutamate (R00734, EC 2.6.1.1). Catalysed by aspartate aminotransferase: Asbog_00979, Asbog_00980.
  2-Oxoglutarate => Succinyl-CoA. 2-Oxoglutarate + CoA + NAD+ <=> Succinyl-CoA + CO2 + NADH + H+ (R08549, EC 1.2.1.105). Catalysed by 2-oxoglutarate dehydrogenase E1 component: Asbog_00398; dihydrolipoyl dehydrogenase: Asbog_00396, Asbog_01245; 2-oxoglutarate dehydrogenase E2 component (dihydrolipoamide succinyltransferase): sucB (Asbog_00395).
  2-Oxoadipate => Glutaryl-CoA. 2-Oxoadipate + CoA + NAD+ <=> Glutaryl-CoA + CO2 + NADH + H+ (R01933, EC 1.2.1.-). Catalysed by dihydrolipoyl dehydrogenase: Asbog_00396, Asbog_01245; 2-oxoglutarate dehydrogenase E2 component (dihydrolipoamide succinyltransferase): sucB.
  (S)-2-Acetolactate => (R)-Acetoin. (S)-2-Acetolactate <=> (R)-Acetoin + CO2 (R02948, EC 4.1.1.5). Catalysed by acetolactate decarboxylase: Asbog_02227.
  3-Methyl-2-oxobutanoic acid => 2-Methylpropanoyl-CoA. 3-Methyl-2-oxobutanoic acid + CoA + NAD+ <=> 2-Methylpropanoyl-CoA + CO2 + NADH + H+ (R01210, EC 1.2.1.25). Catalysed by dihydrolipoyl dehydrogenase: Asbog_00396, Asbog_01245.
  2-Oxobutanoate <=> (S)-2-Aminobutanoate. (S)-2-Aminobutanoate + 2-Oxoglutarate <=> 2-Oxobutanoate + L-Glutamate (R10991, EC 2.6.1.42). Catalysed by branched-chain amino acid aminotransferase: Asbog_00291.
  (S)-3-Methyl-2-oxopentanoic acid => (S)-2-Methylbutanoyl-CoA. (S)-3-Methyl-2-oxopentanoic acid + CoA + NAD+ <=> (S)-2-Methylbutanoyl-CoA + CO2 + NADH + H+ (R03171, EC 1.2.1.25). Catalysed by dihydrolipoyl dehydrogenase: Asbog_00396, Asbog_01245.
  Oxaloacetate <=> L-Aspartate. L-Aspartate + 2-Oxoglutarate <=> Oxaloacetate + L-Glutamate (R00355, EC 2.6.1.1). Catalysed by aspartate aminotransferase: Asbog_00979, Asbog_00980.
  alpha-Isopropylmalate => (2R,3S)-3-Isopropylmalate. (2R,3S)-3-Isopropylmalate <=> alpha-Isopropylmalate (R10170, EC 4.2.1.33). Catalysed by 3-isopropylmalate/(R)-2-methylmalate dehydratase large subunit: leuC; 3-isopropylmalate/(R)-2-methylmalate dehydratase small subunit: leuD.
  (2R,3S)-3-Isopropylmalate => 4-Methyl-2-oxopentanoate. (2R,3S)-3-Isopropylmalate + NAD+ <=> 4-Methyl-2-oxopentanoate + CO2 + NADH + H+ (R10052, EC 1.1.1.85). Catalysed by 3-isopropylmalate dehydrogenase: leuB.
  4-Methyl-2-oxopentanoate <=> L-Leucine. L-Leucine + 2-Oxoglutarate <=> 4-Methyl-2-oxopentanoate + L-Glutamate (R01090, EC 2.6.1.42). Catalysed by branched-chain amino acid aminotransferase: Asbog_00291.
  4-Methyl-2-oxopentanoate => 3-Methylbutanoyl-CoA. 4-Methyl-2-oxopentanoate + CoA + NAD+ <=> 3-Methylbutanoyl-CoA + CO2 + NADH + H+ (R01651, EC 1.2.1.25). Catalysed by dihydrolipoyl dehydrogenase: Asbog_00396, Asbog_01245.
  2-(2'-Methylthio)ethylmalic acid <=> 3-(2'-Methylthio)ethylmalic acid (R08620, EC 4.2.1.170). Catalysed by 3-isopropylmalate/(R)-2-methylmalate dehydratase large subunit: leuC.
  Links 2-Oxo-5-methylthiopentanoic acid and Homomethionine. 2-Oxo-5-methylthiopentanoic acid + L-Amino acid <=> Homomethionine + 2-Oxo acid (R08622, EC 2.6.1.-). Catalysed by branched-chain amino acid aminotransferase: Asbog_00291.
  2-(3'-Methylthio)propylmalic acid <=> 3-(3'-Methylthio)propylmalic acid (R08624, EC 4.2.1.170). Catalysed by 3-isopropylmalate/(R)-2-methylmalate dehydratase large subunit: leuC.
  Links 2-Oxo-6-methylthiohexanoic acid and Dihomomethionine. 2-Oxo-6-methylthiohexanoic acid + L-Amino acid <=> Dihomomethionine + 2-Oxo acid (R08626, EC 2.6.1.-). Catalysed by branched-chain amino acid aminotransferase: Asbog_00291.
  2-(4'-Methylthio)butylmalic acid <=> 3-(4'-Methylthio)butylmalic acid (R08628, EC 4.2.1.170). Catalysed by 3-isopropylmalate/(R)-2-methylmalate dehydratase large subunit: leuC.
  2-(5'-Methylthio)pentylmalic acid <=> 3-(5'-Methylthio)pentylmalic acid (R08634, EC 4.2.1.170). Catalysed by 3-isopropylmalate/(R)-2-methylmalate dehydratase large subunit: leuC.
  2-(6'-Methylthio)hexylmalic acid <=> 3-(6'-Methylthio)hexylmalic acid (R08641, EC 4.2.1.170). Catalysed by 3-isopropylmalate/(R)-2-methylmalate dehydratase large subunit: leuC.
  2-(7'-Methylthio)heptylmalic acid <=> 3-(7'-Methylthio)heptylmalic acid (R08645, EC 4.2.1.170). Catalysed by 3-isopropylmalate/(R)-2-methylmalate dehydratase large subunit: leuC.

This pathway is 2-Oxocarboxylic acid metabolism - Asaia bogorensis.
KEGG pathway abg01210
Class: Pathway map

## Modules complete in this genome
  Valine/isoleucine biosynthesis, pyruvate => valine / 2-oxobutanoate => isoleucine (M00019)
  Ornithine biosynthesis, glutamate => ornithine (M00028)
  Citrate cycle, first carbon oxidation, oxaloacetate => 2-oxoglutarate (M00010)
  Leucine biosynthesis, 2-oxoisovalerate => 2-oxoisocaproate (M00432)
  Pyruvate oxidation, pyruvate => acetyl-CoA (M00307)
